KBase model GCF_000204255.1: Cysteine and methionine metabolism
Organism: Chlamydia psittaci 6BC
5 reactions.
The model file names no subsystems; reactions are grouped by the subsystem or pathway that their identifiers have in BiGG, VMH, KEGG or MetaCyc, so a group may be only a fragment of its pathway.

1. Acetyl-CoA:L-homoserine O-acetyltransferase, EC 2.3.1.31
   Acetyl-CoA + L-Homoserine → CoA + O-Acetyl-L-homoserine  (cytosol)
   KEGG R01776

2. O-acetyl-L-homoserine acetate-lyase (L-homocysteine forming)
   H2S2O3 + O-Acetyl-L-homoserine + trdrd → Acetate + H+ + Sulfite + Homocysteine + trdox  (cytosol)
   KEGG R02026

3. 5-Methyltetrahydrofolate:L-homocysteine S-methyltransferase, EC 2.1.1.13
   Homocysteine + 5-Methyltetrahydrofolate → L-Methionine + Tetrahydrofolate  (cytosol)
   KEGG R00946

4. ATP:L-methionine S-adenosyltransferase, EC 2.5.1.6
   H2O + ATP + L-Methionine → Phosphate + PPi + S-Adenosyl-L-methionine + H+  (cytosol)
   KEGG R00177

5. L-Cysteine hydrogen-sulfide-lyase (deaminating; pyruvate-forming), EC 4.1.99.1, 4.4.1.1, 4.4.1.28
   NH3 + Pyruvate + H+ + H2S → H2O + L-Cysteine  (cytosol)
   KEGG R00782